Histidine metabolism in an organism or community that the file does not name
Subsystem of Sphingomonas_sp_MAG_02_testmultiplegenomes (TheMEMOLab/SalmonMicrobialGenomeAtlas_SMGA), a genome-scale metabolic model of an organism or community that the file does not name. It holds 11 reactions and 12 genes.

- ATP + 5-Phospho-alpha-D-ribose 1-diphosphate -> Diphosphate + 1-(5-Phosphoribosyl)-ATP in the cytosol. ATP phosphoribosyltransferase (EC 2.4.2.17), encoded by Sphingomonas_sp._MAG_02__testmultiplegenomes.RAST.CDS.2907.
- H2O + 1-(5-Phosphoribosyl)-ATP -> H+ + Diphosphate + 1-(5-Phosphoribosyl)-AMP in the cytosol. phosphoribosyl-ATP pyrophosphatase (EC 3.6.1.31), encoded by Sphingomonas_sp._MAG_02__testmultiplegenomes.RAST.CDS.978 or Sphingomonas_sp._MAG_02__testmultiplegenomes.RAST.CDS.3047.
- H2O + 1-(5-Phosphoribosyl)-AMP -> 1-(5-Phosphoribosyl)-5-[(5-phosphoribosylamino)methylideneamino]imidazole-4-carboxamide in the cytosol. phosphoribosyl-AMP cyclohydrolase (EC 3.5.4.19), encoded by Sphingomonas_sp._MAG_02__testmultiplegenomes.RAST.CDS.568 or Sphingomonas_sp._MAG_02__testmultiplegenomes.RAST.CDS.978 or Sphingomonas_sp._MAG_02__testmultiplegenomes.RAST.CDS.3047.
- 1-(5-Phosphoribosyl)-5-[(5-phosphoribosylamino)methylideneamino]imidazole-4-carboxamide <-> 5-[(5-phospho-1-deoxyribulos-1-ylamino)methylideneamino]-1-(5-phosphoribosyl)imidazole-4-carboxamide in the cytosol. 1-(5-phosphoribosyl)-5-[(5-phosphoribosylamino)methylideneamino)imidazole-4-carboxamide isomerase (EC 5.3.1.16), encoded by Sphingomonas_sp._MAG_02__testmultiplegenomes.RAST.CDS.975.
- L-glutamine + 5-[(5-phospho-1-deoxyribulos-1-ylamino)methylideneamino]-1-(5-phosphoribosyl)imidazole-4-carboxamide -> 5-Amino-1-(5-Phospho-D-ribosyl)imidazole-4-carboxamide + D-erythro-1-(Imidazol-4-yl)glycerol 3-phosphate + L-glutamate + H+ in the cytosol. Imidazole-glycerol-3-phosphate synthase (EC 2.4.2.-, 4.1.3.-, 4.3.2.), encoded by Sphingomonas_sp._MAG_02__testmultiplegenomes.RAST.CDS.2941 or Sphingomonas_sp._MAG_02__testmultiplegenomes.RAST.CDS.976.
- D-erythro-1-(Imidazol-4-yl)glycerol 3-phosphate -> H2O + 3-(Imidazol-4-yl)-2-oxopropyl phosphate in the cytosol. imidazoleglycerol-phosphate dehydratase (EC 4.2.1.19), encoded by Sphingomonas_sp._MAG_02__testmultiplegenomes.RAST.CDS.2939.
- 2-Oxoglutarate + L-Histidinol phosphate <-> L-glutamate + 3-(Imidazol-4-yl)-2-oxopropyl phosphate in the cytosol. Histidinol-phosphate aminotransferase (EC 2.6.1.9), encoded by Sphingomonas_sp._MAG_02__testmultiplegenomes.RAST.CDS.1043 and Sphingomonas_sp._MAG_02__testmultiplegenomes.RAST.CDS.1043.
- H2O + N-Formyl-L-glutamate <-> Formate + L-glutamate in the cytosol. Nforglu[c] amidohydrolase (EC 3.5.1.68), encoded by Sphingomonas_sp._MAG_02__testmultiplegenomes.RAST.CDS.1802.
- H2O + L-Histidinol phosphate -> L-Histidinol + phosphate in the cytosol. histidinol-phosphatase (EC 3.1.3.15), encoded by Sphingomonas_sp._MAG_02__testmultiplegenomes.RAST.CDS.1506.
- L-Histidinol + NAD+ <-> H+ + L-Histidinal + NADH in the cytosol. L-histidinol:NAD+ oxidoreductase, encoded by Sphingomonas_sp._MAG_02__testmultiplegenomes.RAST.CDS.1303.
- H2O + L-Histidinal + NAD+ -> 2 H+ + L-histidine + NADH in the cytosol. L-histidinal:NAD+ oxidoreductase, encoded by Sphingomonas_sp._MAG_02__testmultiplegenomes.RAST.CDS.1303.